Pentose and glucuronate interconversions in Pseudomonas stutzeri (strain ATCC 17588 / DSM 5190 / CCUG 11256 / JCM 5965 / LMG 11199 / NCIMB 11358 / Stanier 221)
Subsystem of Path2Models BMID000000140218, a genome-scale metabolic model of Pseudomonas stutzeri (strain ATCC 17588 / DSM 5190 / CCUG 11256 / JCM 5965 / LMG 11199 / NCIMB 11358 / Stanier 221). It holds 4 reactions and 5 genes.
The model assigns no subsystems; reactions are grouped by the KEGG pathway of their KEGG reaction, so a group may be only a fragment of its pathway. Arrows are two-way because the pipeline did not curate directions.

reaction | equation | compartment | EC | gene rule | PMID
D-Ribulose-5-phosphate 3-epimerase | D-xylulose 5-phosphate(2-) ⇌ D-ribulose 5-phosphate(2-) | intracellular | 5.1.3.1 | PSTAB_0637 | -
ATP:D-xylulose 5-phosphotransferase | H(+) + D-xylulose 5-phosphate(2-) + ADP ⇌ ATP + D-Xylulose | intracellular | 2.7.1.17 | PSTAB_2081 | -
UTP:alpha-D-glucose-1-phosphate uridylyltransferase | H(+) + diphosphate(3-) + UDP-D-glucose(2-) ⇌ H(+) + UTP (3-) + alpha-D-glucose 1-phosphate(2-) | intracellular | 2.7.7.9 | PSTAB_2001 | -
2,5-dioxopentanoate:NADP+ 5-oxidoreductase | H2O + NADP(+) + 2,5-dioxopentanoate ⇌ 2 H(+) + 2-oxoglutarate + NADPH | intracellular | 1.2.1.-, 1.2.1.26, 1.2.1.3 | PSTAB_1965 or PSTAB_3643 | -